AGORA2 Enterobacter cloacae EcWSU1: Drug metabolism
Organism: Enterobacter cloacae EcWSU1
8 reactions and 1 gene.

- O2 [periplasm] + R788 (Fostamatinib) [periplasm] => CO2 [periplasm] + H+ [cytosol] + phosphate [cytosol] + R406 [periplasm]. Glycerone Phosphate Phosphohydrolase (Fostamatinib), periplasmatic, no gene assigned.
- Chloramphenicol [periplasm] + H+ [cytosol] + NADPH [cytosol] <=> H2O [cytosol] + NADP+ [cytosol] + Nitrosochloramphenicol [periplasm]. Chloramphenicol Microbiota nitroreduction, periplasmatic, no gene assigned.
- 4 H+ [cytosol] + 0.5 O2 [cytosol] + Ubiquinol-8 [cytosol] => H2O [cytosol] + 4 H+ [periplasm] + Ubiquinone-8 [cytosol]. Cytochrome Cbb3 oxidase (Ubiquinol), periplasmatic, no gene assigned.
- Clonazepam [periplasm] + 3 H+ [cytosol] + 3 NADPH [cytosol] <=> 7-Aminoclonazepam [periplasm] + 2 H2O [cytosol] + 3 NADP+ [cytosol]. Clonazepam Microbiota nitroreduction, periplasmatic, no gene assigned.
- 5-Fluorocytosine + H2O + H+ => 5-Fluorouracil + Ammonium in the cytosol. Cytosine Deaminase (5-Fluorocytosine), encoded by 1045856.3.4054.peg.
- ATP [cytosol] + H2O [cytosol] + potassium [periplasm] => ADP [cytosol] + H+ [periplasm] + potassium [cytosol] + phosphate [cytosol]. H+/K+ Gastric/Non-Gastric P-ATPase And ABC ATPase, periplasmatic (EC 3.6.3.10, 3.6.3.12), no gene assigned.
- 3 H+ [periplasm] + 3 NADPH [cytosol] + Nitrazepam, Benzalin, Neozepam [periplasm] <=> 7-Amino Nitrozepam [periplasm] + 2 H2O [periplasm] + 3 NADP+ [cytosol]. Nitrazepam Microbiota nitroreduction, periplasmatic, no gene assigned.
- 2 H+ [periplasm] + NADH [cytosol] + NADP+ [cytosol] => 2 H+ [cytosol] + NAD+ [cytosol] + NADPH [cytosol]. NAD(P) transhydrogenase, periplasmatic (EC 1.6.1.1), no gene assigned.